One subsystem of filtered-Reactions.tbl (DriesClose/Validation-PaRMMoSaHN), a genome-scale metabolic model of an organism or community that the file does not name: 3 reactions and 2 genes.

1. Glycolate oxidase, EC 1.1.99.14
   Glycolate + Ubiquinone-8 => Glyoxalate + Ubiquinol-8  (cytosol)
   Genes: BCPNCO_12970

2. glyoxylate carboxy-lyase (dimerizing; tartronate-semialdehyde-forming), EC 4.1.1.47
   H+ + 2 Glyoxalate => CO2 + Tartronate semialdehyde  (cytosol)
   Genes: BCPNCO_16165

3. Glycolate:(FAD) 2-oxidoreductase, EC 1.1.99.14
   H+ + FAD + Glycolate => Glyoxalate + FADH2  (cytosol)
   Genes: BCPNCO_12970

Genes: BCPNCO_16165, BCPNCO_12970

Subsystem: glycolate and glyoxylate degradation I